Path2Models BMID000000140947: Aminobenzoate degradation
Organism: Francisella tularensis subsp. mediasiatica (strain FSC147)
1 reaction and 1 gene.
The model assigns no subsystems; reactions are grouped by the KEGG pathway of their KEGG reaction, so a group may be only a fragment of its pathway. Arrows are two-way because the pipeline did not curate directions.

- H2O + 4-nitrophenyl phosphate <-> H(+) + 4-nitrophenolate + phosphate in the intracellular. 4-Nitrophenyl phosphate phosphohydrolase (EC 3.1.3.1, 3.1.3.2, 3.1.3.41), encoded by FTM_0010.